UTI89 (PaulineGHG/aucomana): L-ascorbate degradation II (bacterial, aerobic)
Organism: an organism or community that the file does not name
7 reactions and 9 genes.

1. putative hexulose-6-phosphate isomerase (LXULRU5P-RXN)
   L-xylulose 5-phosphate -> L-ribulose 5-phosphate  (cytosol)
   Genes: (UTI89_C4126) or (UTI89_C4797)

2. L-ribulose-5-phosphate 4-epimerase (RIBULPEPIM-RXN)
   L-ribulose 5-phosphate <-> D-xylulose 5-phosphate  (cytosol)
   Genes: (UTI89_C4798) or (UTI89_C4127) or (UTI89_C0066)

3. L-Ascorbate:hydrogen-peroxide oxidoreductase (RXN-12440)
   2 L-ascorbate + hydrogen peroxide -> L-ascorbate + dehydroascorbate + 2 H2O  (cytosol)

4. L-Dehydroascorbate lactonohydrolase (RXN-21400)
   dehydroascorbate + H2O -> 2,3-didehydro-L-gulonate  (cytosol)

5. 3-Dehydro-L-gulonate:NAD+ 2-oxidoreductase (RXN0-703)
   H+ + 2,3-didehydro-L-gulonate + NADH -> 3-dehydro-L-gulonate + NAD+  (cytosol)
   Genes: UTI89_C4117

6. cryptic L-xylulose kinase (RXN0-704)
   ATP + 3-dehydro-L-gulonate -> H+ + 3-dehydro-L-gulonate 6-phosphate + ADP  (cytosol)
   Genes: UTI89_C4124

7. 3-dehydro-L-gulonate-6-phosphate carboxy-lyase (RXN0-705)
   H+ + 3-dehydro-L-gulonate 6-phosphate -> L-xylulose 5-phosphate + CO2  (cytosol)
   Genes: (UTI89_C4125) or (UTI89_C4796)